One subsystem of Roseibacterium-elongatum (paromita98/RECONSTRUCTION-OF-GENOME-SCALE-METABOLIC-MODEL), a genome-scale metabolic model of Roseicyclus elongatus: 13 reactions and 2 genes.

1. Adenosine aminohydrolase, EC 3.5.4.4
   H2O + H+ + Adenosine => NH3 + Inosine  (cytosol)
   KEGG R01560; MetaNetX MNXR95432

2. inosine:phosphate alpha-D-ribosyltransferase, EC 2.4.2.1
   Phosphate + Inosine <=> Ribose 1-phosphate + HYXN  (cytosol)
   Genes: NZ_CP004372_1_1656373_1657062
   KEGG R01863; MetaNetX MNXR103347

3. Deoxyinosine:orthophosphate ribosyltransferase, EC 2.4.2.2, 2.4.2.4
   Phosphate + Deoxyinosine <=> HYXN + deoxyribose-1-phosphate  (cytosol)
   Genes: NZ_CP004372_1_1656373_1657062 or NZ_CP004372_1_3514472_3513186
   KEGG R02748; MetaNetX MNXR103348

4. Deoxyguanosine:orthophosphate ribosyltransferase, EC 2.4.2.2, 2.4.2.4
   Phosphate + Deoxyguanosine <=> Guanine + deoxyribose-1-phosphate  (cytosol)
   Genes: NZ_CP004372_1_1656373_1657062 or NZ_CP004372_1_3514472_3513186
   KEGG R01969; MetaNetX MNXR103346

5. guanosine:phosphate alpha-D-ribosyltransferase, EC 2.4.2.1
   Phosphate + Guanosine <=> Ribose 1-phosphate + Guanine  (cytosol)
   Genes: NZ_CP004372_1_1656373_1657062
   KEGG R02147; MetaNetX MNXR103345

6. Adenosine:phosphate alpha-D-ribosyltransferase, EC 2.4.2.1
   Phosphate + Adenosine <=> Adenine + Ribose 1-phosphate  (cytosol)
   Genes: NZ_CP004372_1_1656373_1657062
   KEGG R01561; MetaNetX MNXR103343

7. Deoxyadenosine:orthophosphate ribosyltransferase, EC 2.4.2.1
   Phosphate + Deoxyadenosine <=> Adenine + deoxyribose-1-phosphate  (cytosol)
   Genes: NZ_CP004372_1_1656373_1657062
   KEGG R02557; MetaNetX MNXR103344

8. deoxyuridine:orthophosphate 2-deoxy-D-ribosyltransferase, EC 2.4.2.2, 2.4.2.4
   Phosphate + Deoxyuridine <=> Uracil + deoxyribose-1-phosphate  (cytosol)
   Genes: NZ_CP004372_1_1656373_1657062 or NZ_CP004372_1_3514472_3513186
   KEGG R02484; MetaNetX MNXR97818

9. purine-nucleoside:phosphate ribosyltransferase, EC 2.4.2.1
   Phosphate + Nebularine <=> Ribose 1-phosphate + Purine  (cytosol)
   Genes: NZ_CP004372_1_1656373_1657062
   KEGG R08368; MetaNetX MNXR103350

10. N-Ribosylnicotinamide:orthophosphate ribosyltransferase, EC 2.4.2.1
   Phosphate + N-Ribosylnicotinamide => H+ + Nicotinamide + Ribose 1-phosphate  (cytosol)
   Genes: NZ_CP004372_1_1656373_1657062
   KEGG R02294; MetaNetX MNXR103048

11. Nicotinate D-ribonucleoside:orthophosphate ribosyltransferase, EC 2.4.2.1
   Phosphate + Nicotinate D-ribonucleoside => H+ + Ribose 1-phosphate + Niacin  (cytosol)
   Genes: NZ_CP004372_1_1656373_1657062
   KEGG R02295; MetaNetX MNXR102011

12. Xanthosine:orthophosphate ribosyltransferase, EC 2.4.2.1
   Phosphate + Xanthosine => Ribose 1-phosphate + XAN  (cytosol)
   Genes: NZ_CP004372_1_1656373_1657062
   KEGG R02297; MetaNetX MNXR103349

13. Deoxyadenosine aminohydrolase, EC 3.5.4.4
   H2O + H+ + Deoxyadenosine => NH3 + Deoxyinosine  (cytosol)
   KEGG R02556; MetaNetX MNXR97076

Subsystem: purine deoxyribonucleosides degradation I